Carbohydrate Metabolism in an organism or community that the file does not name
Subsystem of SRR9205914.asm1 (Gibbons-Lab/2021_microbiome_course_data), a genome-scale metabolic model of an organism or community that the file does not name. It holds 3 reactions and 2 genes.
The model file names no subsystems; reactions are grouped by the subsystem or pathway that their identifiers have in BiGG, VMH, KEGG or MetaCyc, so a group may be only a fragment of its pathway.

- Acetate + ATP => Acetyl adenylate + Diphosphate in the cytosol. Acetate CoA ligase AMP-forming, encoded by k141_1_172.
- Acetyl adenylate + CoA <=> Acetyl-CoA + AMP in the cytosol. Acetyl adenylate CoA ligase AMP-forming, encoded by k141_1_172.
- Alpha D-glucose <=> D-Glucose in the cytosol. Aldose 1-epimerase (EC 5.1.3.3), encoded by k141_26_22.